One subsystem of Diaphorobacter-nitroreducens (paromita98/RECONSTRUCTION-OF-GENOME-SCALE-METABOLIC-MODEL), a genome-scale metabolic model of Diaphorobacter nitroreducens: 19 reactions and 7 genes.

1. 4-Hydroxybenzaldehyde:NADP+ oxidoreductase, EC 1.2.1.7
   H2O + NADP + p-Hydroxybenzaldehyde <-> 2 H+ + NADPH + 4-Hydroxybenzoate  (cytosol)
   Genes: NZ_CP016278_1_225511_226860

2. Aromatic alcohol:NAD+ oxidoreductase, EC 1.1.1.90
   NAD + Phenylcarbinol <-> H+ + NADH + Benzaldehyde  (cytosol)

3. benzaldehyde:NADP+ oxidoreductase, EC 1.2.1.7
   H2O + NADP + Benzaldehyde <-> 2 H+ + NADPH + Benzoate  (cytosol)
   Genes: NZ_CP016278_1_225511_226860

4. cyclohexanol:NAD+ oxidoreductase, EC 1.1.1.90
   H+ + NADH + Cyclohexanone <-> NAD + Hexalin  (cytosol)

5. Phenylethylalcohol:NAD+ oxidoreductase, EC 1.1.1.1
   NAD + 2-phenylethanol <-> H+ + NADH + alpha-Tolualdehyde  (cytosol)

6. (R)-2-Methylmalate hydro-lyase, EC 4.2.1.35
   D-Citramalate <-> H2O + Citraconate  (cytosol)
   Genes: NZ_CP016278_1_192374_191727 and NZ_CP016278_1_194413_192995

7. 4-Hydroxyphenylethanol:NAD+ oxidoreductase, EC 1.1.1.1
   NAD + Tyrosol <-> H+ + NADH + 4-Hydroxyphenylacetaldehyde  (cytosol)

8. p-Cumic alcohol:NAD+ oxidoreductase, EC 1.1.1.90
   NAD + p-Cumic alcohol <-> H+ + NADH + Cuminaldehyde  (cytosol)

9. 4-Methylbenzyl alcohol:NAD+ oxidoreductase, EC 1.1.1.90
   NAD + 4-Tolylcarbinol <-> H+ + NADH + p-Tolualdehyde  (cytosol)

10. p-Methylbenzaldehyde:NADP+ oxidoreductase, EC 1.2.1.7
   H2O + NADP + p-Tolualdehyde <-> 2 H+ + NADPH + Toluate  (cytosol)
   Genes: NZ_CP016278_1_1146172_1147626 or NZ_CP016278_1_1242317_1243792 or NZ_CP016278_1_225511_226860 or NZ_CP016278_1_470305_468872

11. Benzaldehyde dehydrogenase, EC 1.2.1.7
   H2O + NAD + p-Tolualdehyde <-> 2 H+ + NADH + Toluate  (cytosol)
   Genes: NZ_CP016278_1_225511_226860

12. Benzyl alcohol dehydrogenase, EC 1.1.1.90
   NAD + 3-methylbenzylalcohol <-> H+ + NADH + m-Tolualdehyde  (cytosol)

13. rxn03935, EC 1.2.1.7
   H2O + NADP + m-Tolualdehyde <-> 2 H+ + NADPH + m-toluate  (cytosol)
   Genes: NZ_CP016278_1_1146172_1147626 or NZ_CP016278_1_1242317_1243792 or NZ_CP016278_1_225511_226860 or NZ_CP016278_1_470305_468872

14. Benzaldehyde dehydrogenase, EC 1.2.1.7
   H2O + NAD + m-Tolualdehyde <-> 2 H+ + NADH + m-toluate  (cytosol)
   Genes: NZ_CP016278_1_225511_226860

15. rxn03650, EC 1.1.1.90
   NAD + 2-Methylbenzyl alcohol <-> H+ + NADH + o-Tolualdehyde  (cytosol)

16. rxn03934, EC 1.2.1.7
   H2O + NADP + o-Tolualdehyde <-> 2 H+ + NADPH + o-Toluate  (cytosol)
   Genes: NZ_CP016278_1_1146172_1147626 or NZ_CP016278_1_1242317_1243792 or NZ_CP016278_1_225511_226860 or NZ_CP016278_1_470305_468872

17. 3-hydroxybenzaldehyde:NADP+ oxidoreductase, EC 1.2.1.7
   H2O + NADP + 3-Hydroxybenzaldehyde <-> 2 H+ + NADPH + 3-Hydroxybenzoate  (cytosol)
   Genes: NZ_CP016278_1_225511_226860

18. 3-hydroxybenzoate,NADH:oxygen oxidoreductase (6-hydroxylating), EC 1.14.13.24
   H+ + O2 + NADH + 3-Hydroxybenzoate -> H2O + NAD + Gentisate  (cytosol)
   Genes: NZ_CP016278_1_2071462_2070314

19. Gentisate:oxygen 1,2-oxidoreductase (decyclizing), EC 1.13.11.4
   O2 + Gentisate -> H+ + Maleylpyruvate  (cytosol)

Subsystem: 2,5-xylenol and 3,5-xylenol degradation